Reactions with no subsystem in Listeria innocua Clip11262 (part 3 of 4)
Subsystem of Listeria innocua Clip11262 SEED model (ModelSEED/ProjectNotebooks), a genome-scale metabolic model of Listeria innocua Clip11262. It holds 642 reactions and 426 genes.

reaction | equation | compartment | EC | gene rule | PMID
rxn01259: Isomaltose 6-alpha-D-glucanohydrolase | H2O + Brachiose <-> 2 D-Glucose | cytosol | 3.2.1.10 | peg.221 | -
rxn08934: Maltodextrin glucosidase (maltopentaose) | H2O + Maltopentaose <-> D-Glucose + Maltotetraose | cytosol | - | peg.221 | -
rxn00222: 1,4-beta-D-Glucan glucohydrolase | H2O + CELB <-> 2 D-Glucose | cytosol | 3.2.1.74 | (peg.17) or (peg.1828) or (peg.286) or (peg.2884) or (peg.295) or (peg.326) or (peg.342) or (peg.389) or (peg.579) | -
rxn09978: beta-glucosidase (methyl-alpha-D-glucoside) | H2O + alpha-Methyl-D-glucoside <-> D-Glucose + Methanol | cytosol | 3.2.1.21 | (peg.17) or (peg.1828) or (peg.286) or (peg.2884) or (peg.295) or (peg.326) or (peg.342) or (peg.389) or (peg.579) | -
rxn05746: Maltodextrin glucosidase (maltotriose) | H2O + Amylotriose <-> D-Glucose + Maltose | cytosol | 2.4.1.8, 3.2.1.20 | peg.221 | -
rxn09979: beta-glucosidase | H2O + beta-Methylglucoside <-> D-Glucose + Methanol | cytosol | 3.2.1.21 | (peg.17) or (peg.1828) or (peg.286) or (peg.2884) or (peg.295) or (peg.326) or (peg.342) or (peg.389) or (peg.579) | -
rxn08936: Maltodextrin glucosidase (maltoheptaose) | H2O + Maltoheptaose <-> D-Glucose + Maltohexaose | cytosol | - | peg.221 | -
rxn08933: Maltodextrin glucosidase (maltotetraose) | H2O + Maltotetraose <-> D-Glucose + Amylotriose | cytosol | - | peg.221 | -
rxn00608: 6-Phospho-beta-D-glucosyl-(1,4)-D-gluxose glucohydrolase | H2O + cellobiose 6-phoshate <-> D-Glucose + D-glucose-6-phosphate | cytosol | 3.2.1.86 | (peg.17) or (peg.2437) or (peg.286) or (peg.2884) or (peg.295) or (peg.342) or (peg.522) or (peg.910) | -
rxn00575: alpha-D-Glucoside glucohydrolase | H2O + Sucrose <-> D-Glucose + D-Fructose | cytosol | 3.2.1.20 | peg.221 | -
rxn05226: Glucose-phosphotransferase (PTS) system | D-Glucose [extracellular] + Phosphoenolpyruvate [cytosol] <-> Pyruvate [cytosol] + D-glucose-6-phosphate [cytosol] | several | 2.7.1.69 | peg.1006 | -
rxn05560: D-fructose transport via PEP:Pyr PTS | Phosphoenolpyruvate [cytosol] + D-Fructose [extracellular] <-> Pyruvate [cytosol] + D-fructose-1-phosphate [cytosol] | several | 2.7.1.69 | (peg.2412) or (peg.2975 and peg.444) or (peg.374) | -
rxn05647: salicin transport via PEP:Pyr PTS | Phosphoenolpyruvate [cytosol] + Salicin [extracellular] <-> Pyruvate [cytosol] + Salicin-6P [cytosol] | several | - | peg.2814 | -
rxn05518: cellobiose transport via PEP:Pyr PTS | Phosphoenolpyruvate [cytosol] + CELB [extracellular] <-> Pyruvate [cytosol] + cellobiose 6-phoshate [cytosol] | several | 2.7.1.69 | (peg.1818 and peg.1819) or (peg.2812 and peg.2813 and peg.2814) or (peg.2837) or (peg.2885 and peg.2886 and peg.2888) or (peg.2979 and peg.907 and peg.909) or (peg.323 and peg.324 and peg.325) or (peg.390 and peg.391) | -
rxn05567: Galactitol transport via PEP:Pyr PTS | Phosphoenolpyruvate [cytosol] + Dulcose [extracellular] <-> Pyruvate [cytosol] + Galactitol 1-phosphate [cytosol] | several | - | (peg.2186 and peg.2187 and peg.2188) or (peg.2796 and peg.2797 and peg.2798) or (peg.499) or (peg.503 and peg.504) | -
rxn02005: trehalose transport via PEP:Pyr PTS | Phosphoenolpyruvate [cytosol] + TRHL [extracellular] <-> Pyruvate [cytosol] + Trehalose 6-phosphate [cytosol] | several | 2.7.1.69 | peg.1213 | -
rxn05610: D-mannose transport via PEP:Pyr PTS | Phosphoenolpyruvate [cytosol] + D-Mannose [extracellular] <-> Pyruvate [cytosol] + D-mannose-6-phosphate [cytosol] | several | 2.7.1.69 | (peg.141 and peg.142 and peg.143) or (peg.2095 and peg.2096 and peg.2097) or (peg.769 and peg.770 and peg.771 and peg.772) | -
rxn05617: mannitol transport via PEP:Pyr PTS | Phosphoenolpyruvate [cytosol] + D-Mannitol [extracellular] <-> Pyruvate [cytosol] + D-mannitol-1-phosphate [cytosol] | several | 2.7.1.69 | peg.2909 and peg.2911 | -
rxn09167: pyruvate oxidase | H2O + Pyruvate + Ubiquinone-8 -> CO2 + Acetate + Ubiquinol-8 | cytosol | 1.2.2.2 | peg.726 | -
rxn05501: arbutin transport via PEP:Pyr PTS | Phosphoenolpyruvate [cytosol] + Ursin [extracellular] <-> Pyruvate [cytosol] + Arbutin-6P [cytosol] | several | 2.7.1.69 | peg.2814 | -
rxn10184: D-sorbitol transport via PEP:Pyr PTS | Phosphoenolpyruvate [cytosol] + Sorbitol [extracellular] <-> Pyruvate [cytosol] + Sorbitol 6-phosphate [cytosol] | several | - | peg.542 and peg.543 and peg.544 | -
rxn05469: Pyruvate transport via proton symport | Pyruvate [extracellular] + H+ [extracellular] <-> Pyruvate [cytosol] + H+ [cytosol] | several | - | BIOLOG GAP FILLING | -
rxn08025: Arbutin 6-phosphate glucohydrolase | H2O + Arbutin-6P <-> D-glucose-6-phosphate + Quinol | cytosol | 3.2.1.86 | (peg.17) or (peg.2437) or (peg.286) or (peg.2884) or (peg.295) or (peg.342) or (peg.522) or (peg.910) | -
rxn01977: alpha-D-Glucose 6-phosphate ketol-isomerase | D-glucose-6-phosphate <-> beta-D-Glucose 6-phosphate | cytosol | 5.1.3.15 | peg.2449 | -
rxn09992: Salicin 6-phosphate glucohydrolase | H2O + Salicin-6P <-> D-glucose-6-phosphate + Saligenin | cytosol | 3.2.1.86 | (peg.17) or (peg.2437) or (peg.286) or (peg.2884) or (peg.295) or (peg.342) or (peg.522) or (peg.910) | -
rxn00704: alpha-D-Glucose 1-phosphate 1,6-phosphomutase | Glucose-1-phosphate <-> D-glucose-6-phosphate | cytosol | 5.4.2.2 | GAP FILLING | -
rxn12575: D-Glucose 6-phosphate transport via proton symport | H+ [extracellular] + D-glucose-6-phosphate [extracellular] <-> H+ [cytosol] + D-glucose-6-phosphate [cytosol] | several | - | BIOLOG GAP FILLING | -
rxn05676: MAN6P transport in/out via proton symport | H+ [extracellular] + D-mannose-6-phosphate [extracellular] <-> H+ [cytosol] + D-mannose-6-phosphate [cytosol] | several | - | BIOLOG GAP FILLING | -
rxn05466: Ammonia transport via diffusion | NH3 [extracellular] <-> NH3 [cytosol] | several | - | peg.1540 | -
rxn08707: Heme O synthase | H2O + Heme + Farnesyldiphosphate <-> PPi + hemeO | cytosol | 2.5.1.- | peg.2150 | -
rxn05173: L-Arabinose-ABC transport | H2O [cytosol] + ATP [cytosol] + L-Arabinose [extracellular] -> ADP [cytosol] + Phosphate [cytosol] + H+ [cytosol] + L-Arabinose [cytosol] | several | - | (peg.302) or (peg.847 and peg.848) | -
rxn01291: L-Arabitol:NADP+ 1-oxidoreductase | NADP + L-Lyxitol <-> NADPH + H+ + L-Arabinose | cytosol | 1.1.1.21 | peg.814 | -
rxn05202: Xanthine ion-coupled transport | H+ [extracellular] + XAN [extracellular] <-> H+ [cytosol] + XAN [cytosol] | several | 2.A.40.-.- | peg.1984 | -
rxn05536: Dipeptide transport via ABC system (met-ala) | H2O [cytosol] + ATP [cytosol] + met-L-ala-L [extracellular] -> ADP [cytosol] + Phosphate [cytosol] + H+ [cytosol] + met-L-ala-L [cytosol] | several | 3.A.1.5.- | (peg.180 and peg.181 and peg.182) or (peg.188) or (peg.198) or (peg.2137) or (peg.2281 and peg.2282 and peg.2283 and peg.2284 and peg.2285) or (peg.292) or (peg.3083) | -
rxn12636: aminopeptidase | H2O + H+ + met-L-ala-L <-> L-Alanine + L-Methionine | cytosol | - | (peg.1380) or (peg.1809) | -
rxn12644: aminopeptidase | H2O + ala-L-Thr-L <-> L-Alanine + L-Threonine | cytosol | 3.4.11.2 | (peg.1380) or (peg.1809) | -
rxn12643: aminopeptidase | H2O + Ala-Leu <-> L-Alanine + L-Leucine | cytosol | 3.4.11.2 | (peg.1380) or (peg.1809) | -
rxn05296: Protein synthesis (B. subtilis) | 0.4928 L-Glutamate + 0.7723 Glycine + 0.5051 L-Alanine + 0.6114 L-Lysine + 0.2801 L-Aspartate + 0.3653 L-Arginine + 0.4928 L-Glutamine + 0.4091 L-Serine + 0.2145 L-Methionine + 0.1028 L-Tryptophan + 0.3329 L-Phenylalanine + 0.2097 L-Tyrosine + 0.1073 L-Cysteine + 0.6555 L-Leucine + 0.1546 L-Histidine + 0.3041 L-Proline + 0.2801 L-Asparagine + 0.5807 L-Valine + 0.3526 L-Threonine + 0.5107 L-Isoleucine <-> Protein | cytosol | - | (peg.1174 and peg.1175 and peg.1345 and peg.1356 and peg.1361 and peg.1484 and peg.1485 and peg.1495 and peg.1504 and peg.1528 and peg.1543 and peg.1544 and peg.1564 and peg.1566 and peg.1576 and peg.1583 and peg.1627 and peg.1628 and peg.1756 and peg.1758 and peg.1853 and peg.1854 and peg.1855 and peg.1882 and peg.1883 and peg.1888 and peg.1898 and peg.1917 and peg.1924 and peg.1982 and peg.1997 and peg.2114 and peg.214 and peg.2286 and peg.249 and peg.258 and peg.267 and peg.2674 and peg.2688 and peg.269 and peg.2727 and peg.2728 and peg.2736 and peg.2738 and peg.2739 and peg.2740 and peg.2786 and peg.2787 and peg.279 and peg.280 and peg.281 and peg.2871 and peg.2967 and peg.37 and peg.39 and peg.46 and peg.485) or (peg.1174 and peg.1175 and peg.1345 and peg.1356 and peg.1361 and peg.1484 and peg.1485 and peg.1495 and peg.1504 and peg.1528 and peg.1543 and peg.1544 and peg.1564 and peg.1566 and peg.1576 and peg.1583 and peg.1627 and peg.1628 and peg.1756 and peg.1758 and peg.1853 and peg.1854 and peg.1855 and peg.1882 and peg.1883 and peg.1888 and peg.1898 and peg.1917 and peg.1924 and peg.1997 and peg.2114 and peg.214 and peg.2286 and peg.249 and peg.258 and peg.267 and peg.2674 and peg.2688 and peg.269 and peg.2727 and peg.2728 and peg.2736 and peg.2738 and peg.2739 and peg.2740 and peg.2744 and peg.2745 and peg.2746 and peg.2747 and peg.2748 and peg.2749 and peg.2750 and peg.2751 and peg.2752 and peg.2753 and peg.2754 and peg.2755 and peg.2756 and peg.2757 and peg.2758 and peg.2759 and peg.2760 and peg.2761 and peg.2762 and peg.2763 and peg.2764 and peg.2786 and peg.2787 and peg.279 and peg.280 and peg.281 and peg.2871 and peg.2967 and peg.37 and peg.39 and peg.46 and peg.485) or (peg.1174 and peg.1175 and peg.1345 and peg.1356 and peg.1484 and peg.1485 and peg.1495 and peg.1504 and peg.1528 and peg.1543 and peg.1544 and peg.1564 and peg.1566 and peg.1576 and peg.1583 and peg.1627 and peg.1628 and peg.1756 and peg.1758 and peg.1853 and peg.1854 and peg.1855 and peg.1882 and peg.1883 and peg.1888 and peg.1898 and peg.1917 and peg.1924 and peg.1982 and peg.1997 and peg.2114 and peg.214 and peg.2286 and peg.249 and peg.258 and peg.267 and peg.2674 and peg.2688 and peg.269 and peg.2727 and peg.2728 and peg.2736 and peg.2738 and peg.2739 and peg.274 and peg.2740 and peg.2786 and peg.2787 and peg.279 and peg.280 and peg.281 and peg.2871 and peg.2967 and peg.37 and peg.39 and peg.46 and peg.485) or (peg.1174 and peg.1175 and peg.1345 and peg.1356 and peg.1484 and peg.1485 and peg.1495 and peg.1504 and peg.1528 and peg.1543 and peg.1544 and peg.1564 and peg.1566 and peg.1576 and peg.1583 and peg.1627 and peg.1628 and peg.1756 and peg.1758 and peg.1853 and peg.1854 and peg.1855 and peg.1882 and peg.1883 and peg.1888 and peg.1898 and peg.1917 and peg.1924 and peg.1997 and peg.2114 and peg.214 and peg.2286 and peg.249 and peg.258 and peg.267 and peg.2674 and peg.2688 and peg.269 and peg.2727 and peg.2728 and peg.2736 and peg.2738 and peg.2739 and peg.274 and peg.2740 and peg.2744 and peg.2745 and peg.2746 and peg.2747 and peg.2748 and peg.2749 and peg.2750 and peg.2751 and peg.2752 and peg.2753 and peg.2754 and peg.2755 and peg.2756 and peg.2757 and peg.2758 and peg.2759 and peg.2760 and peg.2761 and peg.2762 and peg.2763 and peg.2764 and peg.2786 and peg.2787 and peg.279 and peg.280 and peg.281 and peg.2871 and peg.2967 and peg.37 and peg.39 and peg.46 and peg.485) | -
rxn12642: aminopeptidase | H2O + Ala-His <-> L-Alanine + L-Histidine | cytosol | 3.4.11.2 | (peg.1380) or (peg.1809) | -
rxn02875: N-Acetylmuramoyl-Ala amidohydrolase | H2O + N-Acetylmuramoyl-Ala <-> L-Alanine + N-Acetyl-D-muramoate | cytosol | 3.5.1.28 | peg.1285 | -
rxn12639: aminopeptidase | H2O + Ala-Gln <-> L-Alanine + L-Glutamine | cytosol | 3.4.11.2 | (peg.1380) or (peg.1809) | -
rxn12641: aminopeptidase | H2O + L-alanylglycine <-> Glycine + L-Alanine | cytosol | 3.4.13.18 | (peg.1380) or (peg.1809) | -
rxn12847: Gly-Try aminopeptidase | H2O + Gly-Tyr <-> Glycine + L-Tyrosine | cytosol | 3.4.11.2 | (peg.1380) or (peg.1809) | -
rxn12846: Gly-Phe aminopeptidase | H2O + Gly-Phe <-> Glycine + L-Phenylalanine | cytosol | 3.4.11.2 | (peg.1380) or (peg.1809) | -
rxn12637: aminopeptidase | H2O + gly-asp-L <-> Glycine + L-Aspartate | cytosol | 3.4.11.2 | (peg.1380) or (peg.1809) | -
rxn05582: glycine transport in/out via proton symport | Glycine [extracellular] + H+ [extracellular] <-> Glycine [cytosol] + H+ [cytosol] | several | 2.A.3.1.- | peg.775 | -
rxn12845: Gly-Leu aminopeptidase | H2O + Gly-Leu <-> Glycine + L-Leucine | cytosol | 3.4.11.2 | (peg.1380) or (peg.1809) | -
rxn12635: aminopeptidase | H2O + Gly-Met <-> Glycine + L-Methionine | cytosol | 3.4.11.2 | (peg.1380) or (peg.1809) | -
rxn12844: Gly-Cys aminopeptidase | H2O + Gly-Cys <-> Glycine + L-Cysteine | cytosol | 3.4.11.2 | (peg.1380) or (peg.1809) | -
rxn12634: aminopeptidase | H2O + gly-glu-L <-> L-Glutamate + Glycine | cytosol | - | (peg.1380) or (peg.1809) | -
rxn12640: aminopeptidase | H2O + ala-L-glu-L <-> L-Glutamate + L-Alanine | cytosol | - | (peg.1380) or (peg.1809) | -
rxn00194: L-Glutamate 1-carboxy-lyase | L-Glutamate + H+ -> CO2 + GABA | cytosol | 4.1.1.15 | (peg.2446) or (peg.2511) | -
rxn10136: 4-aminobutyrate/glutamate antiport | L-Glutamate [extracellular] + GABA [cytosol] <-> L-Glutamate [cytosol] + GABA [extracellular] | several | - | peg.2445 | -
rxn02339: 4-Hydroxy-L-glutamate:2-oxoglutarate aminotransferase | 2-Oxoglutarate + 4-Hydroxy-L-glutamate <-> L-Glutamate + 4-Hydroxy-2-oxoglutarate | cytosol | 2.6.1.23 | (peg.1998) or (peg.2190) or (peg.2338) | -
rxn01210: 10-Formyltetrahydrofolate:L-glutamate ligase (ADP-forming) | ATP + L-Glutamate + 10-Formyltetrahydrofolate -> ADP + Phosphate + H+ + 10-Formyl-THF-L-glutamate | cytosol | 6.3.2.12 | peg.1575 | -
rxn12633: aminopeptidase | H2O + ala-L-asp-L <-> L-Alanine + L-Aspartate | cytosol | 3.4.11.2 | (peg.1380) or (peg.1809) | -
rxn02286: UDP-N-acetylmuramate:L-alanine ligase (ADP-forming) | ATP + L-Alanine + UDP-MurNAc -> ADP + Phosphate + H+ + UDP-N-acetylmuramoyl-L-alanine | cytosol | 6.3.2.8 | peg.1635 | -
rxn02008: UDP-N-acetylmuramoyl-L-alanine:D-glutamate ligase(ADP-forming) | ATP + D-Glutamate + UDP-N-acetylmuramoyl-L-alanine -> ADP + Phosphate + H+ + UDP-N-acetylmuramoyl-L-alanyl-D-glutamate | cytosol | 6.3.2.9 | peg.2129 | -
rxn05496: L-alanine transport in via proton symport | L-Alanine [extracellular] + H+ [extracellular] <-> L-Alanine [cytosol] + H+ [cytosol] | several | - | BIOLOG GAP FILLING | -
rxn01018: Carbamoyl-phosphate:L-aspartate carbamoyltransferase | L-Aspartate + Carbamoylphosphate -> Phosphate + 2 H+ + N-Carbamoyl-L-aspartate | cytosol | 2.1.3.2 | peg.1939 | -
rxn01465: (S)-Dihydroorotate amidohydrolase | H2O + S-Dihydroorotate <-> H+ + N-Carbamoyl-L-aspartate | cytosol | 3.5.2.3 | peg.1938 | -
rxn00262: L-Aspartic acid:oxygen oxidoreductase (deaminating) | H2O + O2 + L-Aspartate -> NH3 + H2O2 + Oxaloacetate | cytosol | 1.4.3.2 | peg.2118 | -
rxn00251: Orthophosphate:oxaloacetate carboxyl-lyase (phosphorylating) | Phosphate + Oxaloacetate + 2 H+ <-> H2O + CO2 + Phosphoenolpyruvate | cytosol | 4.1.1.31 | GAP FILLING | -
rxn00461: Phosphoenolpyruvate:UDP-N-acetyl-D-glucosamine | UDP-N-acetylglucosamine + Phosphoenolpyruvate <-> Phosphate + H+ + UDP-N-acetylglucosamine enolpyruvate | cytosol | 2.5.1.7 | (peg.2652) or (peg.2679) | -
rxn02285: UDP-N-acetylmuramate:NADP+ oxidoreductase | NADPH + H+ + UDP-N-acetylglucosamine enolpyruvate -> NADP + UDP-MurNAc | cytosol | 1.1.1.158 | (peg.1448) or (peg.707) | -
rxn00650: membrane alanyl aminopeptidase | H2O + Cys-Gly <-> Glycine + L-Cysteine | cytosol | 3.4.11.2 | (peg.1380) or (peg.1809) | -
rxn12646: aminopeptidase | H2O + Gly-Gln <-> Glycine + L-Glutamine | cytosol | 3.4.13.18 | (peg.1380) or (peg.1809) | -
rxn12645: aminopeptidase | H2O + gly-asn-L <-> Glycine + L-Asparagine | cytosol | 3.4.11.2 | (peg.1380) or (peg.1809) | -
rxn00414: Carbon-dioxide:L-glutamine amido-ligase (ADP-forming, | H2O + 2 ATP + L-Glutamine + H2CO3 -> 2 ADP + Phosphate + L-Glutamate + H+ + Carbamoylphosphate | cytosol | 6.3.5.5 | peg.1936 and peg.1937 | -
rxn00566: L-Cysteine L-homocysteine-lyase (deaminating) | H2O + L-Cysteine -> NH3 + Pyruvate + H2S | cytosol | 4.4.1.1 | peg.1776 | -
rxn09310: thiazole phosphate synthesis | ATP + L-Tyrosine + L-Cysteine + 1-deoxy-D-xylulose5-phosphate -> H2O + CO2 + PPi + AMP + L-Alanine + 4-Methyl-5--2-phosphoethyl-thiazole + 4-Hydroxy-benzylalcohol | cytosol | - | peg.2491 | -
rxn12376: transport of 4-hydroxybenzyl alcohol [extraorganism-cytosol](passive) | 4-Hydroxy-benzylalcohol [extracellular] <-> 4-Hydroxy-benzylalcohol [cytosol] | several | - | GAP FILLING | -
rxn09690: L-cysteine reversible transport via proton symport | H+ [extracellular] + L-Cysteine [extracellular] <-> H+ [cytosol] + L-Cysteine [cytosol] | several | - | BIOLOG GAP FILLING | -
rxn00693: 5-Methyltetrahydrofolate:L-homocysteine S-methyltransferase | Homocysteine + 5-Methyltetrahydrofolate <-> L-Methionine + Tetrahydrofolate | cytosol | 2.1.1.13 | GAP FILLING | -
rxn05301: TYRt6 | H+ [extracellular] + L-Tyrosine [extracellular] <-> H+ [cytosol] + L-Tyrosine [cytosol] | several | 2.A.3.1.- | BIOLOG GAP FILLING | -
rxn05155: L-Glutamine-ABC transport | H2O [cytosol] + ATP [cytosol] + L-Glutamine [extracellular] -> ADP [cytosol] + Phosphate [cytosol] + L-Glutamine [cytosol] + H+ [cytosol] | several | 3.6.3.21, 7.4.2.1 | peg.835 and peg.836 | -
rxn05537: Dipeptide transport via ABC system (gly-asp) | H2O [cytosol] + ATP [cytosol] + gly-asp-L [extracellular] -> ADP [cytosol] + Phosphate [cytosol] + H+ [cytosol] + gly-asp-L [cytosol] | several | 3.6.3.23 | (peg.180 and peg.181 and peg.182) or (peg.188) or (peg.198) or (peg.2137) or (peg.2281 and peg.2282 and peg.2283 and peg.2284 and peg.2285) or (peg.292) or (peg.3083) | -
rxn10343: Mercury (Hg+2) ABC transporter | H2O [cytosol] + ATP [cytosol] + Hg2+ [cytosol] -> ADP [cytosol] + Phosphate [cytosol] + H+ [cytosol] + Hg2+ [extracellular] | several | - | peg.640 | -
rxn05188: Ferrichrome ABC transport | H2O [cytosol] + ATP [cytosol] + Ferrichrome [extracellular] -> ADP [cytosol] + Phosphate [cytosol] + H+ [cytosol] + Ferrichrome [cytosol] | several | - | peg.2506 and peg.2507 and peg.2508 | -
rxn00065: ATP pyrophosphate-lyase (cyclizing) | ATP -> PPi + cAMP | cytosol | 4.6.1.1 | peg.954 | -
rxn05544: Dipeptide transport via ABC system (ala-leu) | H2O [cytosol] + ATP [cytosol] + Ala-Leu [extracellular] -> ADP [cytosol] + Phosphate [cytosol] + H+ [cytosol] + Ala-Leu [cytosol] | several | 3.6.3.23, 3.A.1.5.- | (peg.180 and peg.181 and peg.182) or (peg.188) or (peg.198) or (peg.2137) or (peg.2281 and peg.2282 and peg.2283 and peg.2284 and peg.2285) or (peg.292) or (peg.3083) | -
rxn05651: sulfate transport in via proton symport | Sulfate [extracellular] + H+ [extracellular] <-> Sulfate [cytosol] + H+ [cytosol] | several | 2.A.53.-.- | peg.890 | -
rxn00379: ATP:sulfate adenylyltransferase | ATP + Sulfate + H+ <-> PPi + APS | cytosol | 2.7.7.4 | GAP FILLING | -
rxn05181: Betaine-ABC transport | H2O [cytosol] + ATP [cytosol] + BET [extracellular] -> ADP [cytosol] + Phosphate [cytosol] + H+ [cytosol] + BET [cytosol] | several | 3.A.1.12.- | (peg.1003 and peg.1004 and peg.1005) or (peg.1449 and peg.1450) | -
rxn05579: betaine (glycine betaine) transport in/out via proton symport | H+ [extracellular] + BET [extracellular] <-> H+ [cytosol] + BET [cytosol] | several | 2.A.1.6.- | peg.2183 | -
rxn00303: ATP:GTP 3'-pyrophosphotransferase | ATP + GTP <-> AMP + Guanosine 5'-triphosphate,3'-diphosphate | cytosol | 2.7.6.5 | (peg.1547) or (peg.803) or (peg.956) | -
rxn05616: magnesium transport in/out via permease (no H+) | Mg [extracellular] -> Mg [cytosol] | several | 1.A.35.-.- | peg.1042 and peg.647 | -
rxn02186: 2,3-Dihydroxy-3-methylbutanoate:NADP+ oxidoreductase (isomerizing) | NADPH + H+ + ALCTT <-> NADP + 2,3-Dihydroxy-isovalerate | cytosol | 1.1.1.86 | peg.2080 | -
rxn12848: Gly-Cys ABC transporters | H2O [cytosol] + ATP [cytosol] + Gly-Cys [extracellular] -> ADP [cytosol] + Phosphate [cytosol] + Gly-Cys [cytosol] | several | 3.A.1.5.- | (peg.180 and peg.181 and peg.182) or (peg.188) or (peg.198) or (peg.2137) or (peg.2281 and peg.2282 and peg.2283 and peg.2284 and peg.2285) or (peg.292) or (peg.3083) | -
rxn05614: L-methionine R-oxide transport via ABC system | H2O [cytosol] + ATP [cytosol] + L-methionine R-oxide [extracellular] -> ADP [cytosol] + Phosphate [cytosol] + H+ [cytosol] + L-methionine R-oxide [cytosol] | several | - | (peg.2495 and peg.2496 and peg.2497) or (peg.309 and peg.310 and peg.311) | -
rxn03406: Undecaprenyl-diphospho-N-acetylmuramoyl-(N-acetylglucosamine)- | ATP + NH3 + Undecaprenyl-diphospho-N-acetylmuramoyl-(N-acetylglucosamine)-L-alanyl-D-glutamyl-L-lysyl-D-alanyl-D-alanine -> ADP + Phosphate + H+ + Undecaprenyl-diphospho-N-acetylmuramoyl-(N-acetylglucosamine)-L-alanyl-D-glutaminyl-L-lysyl-D-alanyl-D-alanine | cytosol | 6.3.1.2 | peg.1326 | -
rxn07584: ATP:lipoate adenylyltransferase | ATP + H+ + Lipoate <-> PPi + Lipoyl-AMP | cytosol | 2.7.7.63 | (peg.2693) or (peg.753) or (peg.923) | -
rxn05201: Hypoxanthine ion-coupled transport | H+ [extracellular] + HYXN [extracellular] <-> H+ [cytosol] + HYXN [cytosol] | several | - | (peg.2340) or (peg.578) | -
rxn05542: Dipeptide transport via ABC system (ala-gly) | H2O [cytosol] + ATP [cytosol] + L-alanylglycine [extracellular] -> ADP [cytosol] + Phosphate [cytosol] + H+ [cytosol] + L-alanylglycine [cytosol] | several | 3.6.3.23, 3.A.1.5.- | (peg.180 and peg.181 and peg.182) or (peg.188) or (peg.198) or (peg.2137) or (peg.2281 and peg.2282 and peg.2283 and peg.2284 and peg.2285) or (peg.292) or (peg.3083) | -
rxn05229: NCAIR synthetase and NCAIR mutase | ATP + H2CO3 + AIR -> ADP + Phosphate + H+ + 5'-Phosphoribosyl-4-carboxy-5-aminoimidazole | cytosol | - | peg.1873 and peg.1874 | -
rxn10042: ATP synthase (four protons for one ATP) | ADP [cytosol] + Phosphate [cytosol] + 4 H+ [extracellular] <-> H2O [cytosol] + ATP [cytosol] + 3 H+ [cytosol] | several | 3.6.3.14 | (peg.132 and peg.134 and peg.135 and peg.136) or (peg.2654 and peg.2655 and peg.2656 and peg.2657 and peg.2658 and peg.2659 and peg.2660 and peg.2661 and peg.2662) | -
rxn01343: ATP:Sedoheptulose 7-phosphate 1-phosphotransferase | ATP + Sedoheptulose7-phosphate <-> ADP + Sedoheptulose 1,7-bisphosphate | cytosol | 2.7.1.11 | peg.1595 | -
rxn05187: Vitamin ABC transport | H2O [cytosol] + ATP [cytosol] + Vitamin B12 [extracellular] -> ADP [cytosol] + Phosphate [cytosol] + H+ [cytosol] + Vitamin B12 [cytosol] | several | - | peg.1051 | -
rxn03446: O-Phospho-4-hydroxy-L-threonine phospho-lyase (adding water) | H2O + 4-(Phosphonooxy)-threonine -> Phosphate + H+ + 4-Hydroxy-L-threonine | cytosol | 4.2.3.1 | peg.2672 | -
rxn05307: SERt2 | L-Serine [extracellular] + H+ [extracellular] <-> L-Serine [cytosol] + H+ [cytosol] | several | 2.A.42.-.- | peg.775 | -
rxn10147: Cob(1)alamin transport via ABC system | H2O [cytosol] + ATP [cytosol] + Cbl [extracellular] -> ADP [cytosol] + Phosphate [cytosol] + H+ [cytosol] + Cbl [cytosol] | several | 3.6.3.33 | peg.1051 | -
rxn09657: Thiamine transport in via proton symport | H+ [extracellular] + Thiamin [extracellular] -> H+ [cytosol] + Thiamin [cytosol] | several | - | peg.470 | -
rxn10168: Potassium ABC transporter | H2O [cytosol] + ATP [cytosol] + K+ [extracellular] -> ADP [cytosol] + Phosphate [cytosol] + H+ [cytosol] + K+ [cytosol] | several | 3.6.3.10, 3.6.3.12, 7.2.2.d | peg.2809 and peg.2810 and peg.2811 | -
rxn03975: FMNH2:NADP+ oxidoreductase | NADPH + FMN + H+ -> NADP + flavin_mononucleotide reduced_C17H22N4O9P | cytosol | 1.5.1.29 | (peg.2202) or (peg.2428) or (peg.926) | -
rxn10113: cytochrome oxidase bo3 (ubiquinol-8: 2.5 protons) | 0.5 O2 [cytosol] + 2.5 H+ [cytosol] + Ubiquinol-8 [cytosol] -> H2O [cytosol] + 2.5 H+ [extracellular] + Ubiquinone-8 [cytosol] | several | - | peg.2844 and peg.2845 and peg.2847 and peg.3030 | -
rxn05180: Carnitine-ABC transport | H2O [cytosol] + ATP [cytosol] + Carnitine [extracellular] -> ADP [cytosol] + Phosphate [cytosol] + H+ [cytosol] + Carnitine [cytosol] | several | - | peg.1453 and peg.1454 and peg.1455 and peg.1456 | -
rxn05145: Orthophosphate-ABC transport | H2O [cytosol] + ATP [cytosol] + Phosphate [extracellular] <-> ADP [cytosol] + 2 Phosphate [cytosol] + H+ [cytosol] | several | 3.6.3.27, 3.A.1.7.-, 7.3.2.1 | peg.2621 and peg.2622 and peg.2625 and peg.3046 | -
rxn05460: 3-Oxooctodecanoyl-ACP:malonyl-[acyl-carrier-protein] C-acyltransferase (decarboxylating) | H+ + hexadecanoyl-acp + Malonyl-acyl-carrierprotein- -> CO2 + ACP + 3-Oxooctodecanoyl-ACP | cytosol | 2.3.1.0 | peg.2289 and peg.2290 | -
rxn05461: 3-Hydroxyoctodecanoyl-ACP:NADP+ oxidoreductase | NADPH + H+ + 3-Oxooctodecanoyl-ACP <-> NADP + 3-Hydroxyoctodecanoyl-ACP | cytosol | 1.1.1.0 | peg.1908 | -
rxn05462: trans-Octodec-2-enoyl-ACP hydro-lyase | 3-Hydroxyoctodecanoyl-ACP <-> H2O + trans-Octodec-2-enoyl-ACP | cytosol | 4.2.1.0 | peg.2650 | -
rxn05463: Octodecanoyl-ACP:NADP+ oxidoreductase (A-specific) | NADPH + H+ + trans-Octodec-2-enoyl-ACP -> NADP + Octodecanoyl-ACP | cytosol | 1.3.1.0 | peg.1785 | -
rxn05464: trans-Octodec-2-enoyl-ACP:NAD+ oxidoreductase (A-specific) | NADH + H+ + trans-Octodec-2-enoyl-ACP -> NAD + Octodecanoyl-ACP | cytosol | 1.3.1.0 | peg.959 | -
rxn02046: D-O-Phosphoserine phosphohydrolase | H2O + D-O-Phosphoserine -> Phosphate + H+ + D-Serine | cytosol | 3.1.3.3 | peg.889 | -
rxn05649: D-serine transport in/out via proton symport | H+ [extracellular] + D-Serine [extracellular] <-> H+ [cytosol] + D-Serine [cytosol] | several | 2.A.3.1.- | peg.775 | -
rxn05555: iron (II) transport via ABC system | H2O [cytosol] + ATP [cytosol] + Fe2+ [extracellular] -> ADP [cytosol] + Phosphate [cytosol] + H+ [cytosol] + Fe2+ [cytosol] | several | - | peg.2195 | -
rxn05209: Proton sodium antiport | H+ [cytosol] + Na+ [extracellular] <-> H+ [extracellular] + Na+ [cytosol] | several | - | (peg.2430) or (peg.790) | -
rxn05535: Dipeptide transport via ABC system (gly-met) | H2O [cytosol] + ATP [cytosol] + Gly-Met [extracellular] -> ADP [cytosol] + Phosphate [cytosol] + H+ [cytosol] + Gly-Met [cytosol] | several | 3.6.3.23, 3.A.1.5.- | (peg.180 and peg.181 and peg.182) or (peg.188) or (peg.198) or (peg.2137) or (peg.2281 and peg.2282 and peg.2283 and peg.2284 and peg.2285) or (peg.292) or (peg.3083) | -
rxn05507: arsenite transporter via uniport | Arsenite [cytosol] <-> Arsenite [extracellular] | several | - | peg.1327 | -
rxn00212: UDPglucose pyrophosphohydrolase | H2O + UDP-glucose -> Glucose-1-phosphate + UMP | cytosol | 3.6.1.8 | peg.3057 | -
rxn12582: D-Glucose 1-phosphate transport via proton symport | H+ [extracellular] + Glucose-1-phosphate [extracellular] <-> H+ [cytosol] + Glucose-1-phosphate [cytosol] | several | - | BIOLOG GAP FILLING | -
rxn12851: Gly-Try ABC transporters | H2O [cytosol] + ATP [cytosol] + Gly-Tyr [extracellular] -> ADP [cytosol] + Phosphate [cytosol] + Gly-Tyr [cytosol] | several | 3.A.1.5.- | (peg.180 and peg.181 and peg.182) or (peg.188) or (peg.198) or (peg.2137) or (peg.2281 and peg.2282 and peg.2283 and peg.2284 and peg.2285) or (peg.292) or (peg.3083) | -
rxn05295: mRNA synthesis | 0.7706 ATP + 0.9496 GTP + 0.5853 CTP + 0.6331 UTP <-> 2.9386 PPi + mRNA | cytosol | - | peg.1348 and peg.1480 and peg.1536 and peg.1893 and peg.1906 and peg.2006 and peg.2737 and peg.283 and peg.284 and peg.2966 and peg.2980 and peg.313 and peg.314 | -
rxn00295: UDP-N-acetyl-D-glucosamine 4-epimerase | UDP-N-acetylglucosamine <-> UDP-N-acetyl-D-galactosamine | cytosol | 5.1.3.7 | peg.2603 | -
rxn00671: 2-Methyl-3-oxopropanoate:NAD+ oxidoreductase (CoA-propanoylating) | NAD + CoA + 3-Oxo-2-methylpropanoate <-> NADH + CO2 + Propionyl-CoA | cytosol | 1.2.1.27 | peg.399 | -
rxn05543: Dipeptide transport via ABC system (ala-his) | H2O [cytosol] + ATP [cytosol] + Ala-His [extracellular] -> ADP [cytosol] + Phosphate [cytosol] + H+ [cytosol] + Ala-His [cytosol] | several | 3.6.3.23, 3.A.1.5.- | (peg.180 and peg.181 and peg.182) or (peg.188) or (peg.198) or (peg.2137) or (peg.2281 and peg.2282 and peg.2283 and peg.2284 and peg.2285) or (peg.292) or (peg.3083) | -
rxn01103: 3-Phospho-D-glyceroyl phosphate phosphohydrolase | H2O + 1,3-Bisphospho-D-glycerate -> Phosphate + 2 H+ + 3-Phosphoglycerate | cytosol | 3.6.1.7 | peg.1407 | -
rxn05223: Biotin ABC transporter | H2O [cytosol] + ATP [cytosol] + BIOT [extracellular] -> ADP [cytosol] + Phosphate [cytosol] + H+ [cytosol] + BIOT [cytosol] | several | - | peg.603 | -
rxn08975: NADH dehydrogenase (ubiquinone-8 ) | NADH + H+ + Ubiquinone-8 -> NAD + Ubiquinol-8 | cytosol | 1.6.5.3 | peg.2471 | -
rxn10314: anteisopentadecanoyl-lipoteichoic acid synthesis (n=24), linked, N-acetylglucosamine substituted | 24 UDP-N-acetylglucosamine + Anteisopentadecanoyllipoteichoic acid (n=24), linked, unsubstituted <-> 24 UDP + Anteisopentadecanoyllipoteichoic acid (n=24), linked, N-acetyl-D-glucosamine | cytosol | 2.7.8.- | (peg.2645) or (peg.948) | -
rxn05534: Dipeptide transport via ABC system (gly-glu) | H2O [cytosol] + ATP [cytosol] + gly-glu-L [extracellular] -> ADP [cytosol] + Phosphate [cytosol] + H+ [cytosol] + gly-glu-L [cytosol] | several | - | (peg.180 and peg.181 and peg.182) or (peg.188) or (peg.198) or (peg.2137) or (peg.2281 and peg.2282 and peg.2283 and peg.2284 and peg.2285) or (peg.292) or (peg.3083) | -
rxn05175: Spermidine-ABC transport | H2O [cytosol] + ATP [cytosol] + Spermidine [extracellular] -> ADP [cytosol] + Phosphate [cytosol] + H+ [cytosol] + Spermidine [cytosol] | several | 3.6.3.31 | peg.3022 and peg.793 and peg.794 and peg.795 | -
rxn05618: manganese transport in via proton symport | Mn2+ [extracellular] + H+ [extracellular] -> Mn2+ [cytosol] + H+ [cytosol] | several | 2.A.55.-.- | peg.1452 | -
rxn05559: formate transport in via proton symport | Formate [extracellular] + H+ [extracellular] <-> Formate [cytosol] + H+ [cytosol] | several | - | (peg.3056) or (peg.905) | -
rxn00371: Formate:NAD+ oxidoreductase | NAD + Formate -> NADH + CO2 | cytosol | 1.2.1.2 | peg.2711 and peg.2713 | -
rxn12849: Gly-Leu ABC transporters | H2O [cytosol] + ATP [cytosol] + Gly-Leu [extracellular] -> ADP [cytosol] + Phosphate [cytosol] + Gly-Leu [cytosol] | several | 3.A.1.5.- | (peg.180 and peg.181 and peg.182) or (peg.188) or (peg.198) or (peg.2137) or (peg.2281 and peg.2282 and peg.2283 and peg.2284 and peg.2285) or (peg.292) or (peg.3083) | -
rxn05149: Manganese-ABC transport | H2O [cytosol] + ATP [cytosol] + Mn2+ [extracellular] -> ADP [cytosol] + Phosphate [cytosol] + Mn2+ [cytosol] + H+ [cytosol] | several | 3.6.3.35, 3.A.1.15.-, 7.2.2.c | peg.1948 and peg.1949 and peg.1950 | -
rxn00206: Superoxide:superoxide oxidoreductase | 2 O2- -> O2 + H2O2 | cytosol | 1.15.1.1 | peg.1467 | -
rxn05619: molybdate transport via ABC system | H2O [cytosol] + ATP [cytosol] + Molybdate [extracellular] -> ADP [cytosol] + Phosphate [cytosol] + H+ [cytosol] + Molybdate [cytosol] | several | 3.6.3.29, 3.A.1.8.- | peg.1021 and peg.1022 and peg.1023 | -
rxn10344: Lead (Pb+2) ABC transporter | H2O [cytosol] + ATP [cytosol] + Pb [cytosol] -> ADP [cytosol] + Phosphate [cytosol] + H+ [cytosol] + Pb [extracellular] | several | - | peg.640 | -
rxn10474: cobalt transport in/out via permease (no H+) | Co2+ [extracellular] -> Co2+ [cytosol] | several | - | peg.1042 and peg.647 | -
rxn05551: ethanolamine transport in/out via proton symport | H+ [extracellular] + Aminoethanol [extracellular] -> H+ [cytosol] + Aminoethanol [cytosol] | several | 2.A.3.5.- | peg.1140 | -
rxn05533: Dipeptide transport via ABC system (ala-asp) | H2O [cytosol] + ATP [cytosol] + ala-L-asp-L [extracellular] -> ADP [cytosol] + Phosphate [cytosol] + H+ [cytosol] + ala-L-asp-L [cytosol] | several | 3.6.3.23, 3.A.1.5.- | (peg.180 and peg.181 and peg.182) or (peg.188) or (peg.198) or (peg.2137) or (peg.2281 and peg.2282 and peg.2283 and peg.2284 and peg.2285) or (peg.292) or (peg.3083) | -
rxn10315: isohexadecanoyl-lipoteichoic acid synthesis (n=24), linked, N-acetylglucosamine substituted | 24 UDP-N-acetylglucosamine + Isohexadecanoyllipoteichoic acid (n=24), linked, unsubstituted <-> 24 UDP + Isohexadecanoyllipoteichoic acid (n=24), linked, N-acetyl-D-glucosamine | cytosol | 2.7.8.- | (peg.2645) or (peg.948) | -
rxn00105: ATP:nicotinamide-nucleotide adenylyltransferase | ATP + Nicotinamide ribonucleotide <-> NAD + PPi | cytosol | 2.7.7.1 | peg.1512 | -
rxn06493: dihydrolipoylprotein:NAD+ oxidoreductase | NAD + Dihydrolipolprotein <-> NADH + H+ + Lipoylprotein | cytosol | 1.8.1.4 | (peg.1375 and peg.1376 and peg.2502) or (peg.2502) | -
rxn09674: L-lysine reversible transport via proton symport | L-Lysine [extracellular] + H+ [extracellular] -> L-Lysine [cytosol] + H+ [cytosol] | several | - | peg.786 | -
rxn03974: FMNH2:NAD+ oxidoreductase | NADH + FMN + H+ -> NAD + flavin_mononucleotide reduced_C17H22N4O9P | cytosol | 1.5.1.29 | peg.2428 | -
rxn00086: glutathione:NADP+ oxidoreductase | NADP + 2 GSH <-> NADPH + H+ + Oxidized glutathione | cytosol | 1.8.1.7 | peg.899 | -
rxn05596: potassium transport out via proton antiport | H+ [extracellular] + K+ [cytosol] <-> H+ [cytosol] + K+ [extracellular] | several | 2.A.37.-.- | peg.1012 | -
rxn01281: (R)-Glycerate:NADP+ oxidoreductase | NADP + Glycerate <-> NADPH + H+ + Tartronate semialdehyde | cytosol | 1.1.1.60 | peg.994 | -
rxn10174: maltohexaose transport via ABC system | H2O [cytosol] + ATP [cytosol] + Maltohexaose [extracellular] -> ADP [cytosol] + Phosphate [cytosol] + H+ [cytosol] + Maltohexaose [cytosol] | several | - | peg.2214 and peg.2215 and peg.2216 | -